Phenylalanine metabolism in an organism or community that the file does not name
Subsystem of model_acido_gf2 (baliga-lab/3H11_R12_SynCom), a genome-scale metabolic model of an organism or community that the file does not name. It holds 8 reactions and 19 genes.
The model file names no subsystems; reactions are grouped by the subsystem or pathway that their identifiers have in BiGG, VMH, KEGG or MetaCyc, so a group may be only a fragment of its pathway.

1. acetaldehyde:NAD+ oxidoreductase (CoA-acetylating) (rxn00171_c0), EC 1.2.1.10
   NAD + CoA + Acetaldehyde <=> NADH + Acetyl-CoA + H+  (cytosol)
   Genes: GW101-3H11_contig_1_2302

2. Succinyl-CoA:acetyl-CoA C-acyltransferase (rxn00598_c0), EC 2.3.1.-, 2.3.1.16, 2.3.1.174
   Acetyl-CoA + 5 H+ + Succinyl-CoA => CoA + 3-Oxoadipyl-CoA  (cytosol)
   Genes: GW101-3H11_contig_1_4067

3. (S)-3-hydroxyacyl-CoA:NAD+ oxidoreductase (rxn04750_c0), EC 1.1.1.157, 1.1.1.35
   NAD + 4 H+ + (3S)-3-Hydroxyadipyl-CoA <=> NADH + 3-Oxoadipyl-CoA  (cytosol)
   Genes: GW101-3H11_contig_1_854

4. L-Phenylalanine,tetrahydrobiopterin:oxygen oxidoreductase (4-hydroxylating) (rxn01315_c0), EC 1.14.16.1
   O2 + L-Phenylalanine + Tetrahydrobiopterin => H2O + L-Tyrosine + Dihydrobiopterin  (cytosol)
   Genes: GW101-3H11_contig_1_764

5. Phenylacetaldehyde:NAD+ oxidoreductase (rxn01840_c0), EC 1.2.1.39, 1.2.1.5
   H2O + NAD + alpha-Tolualdehyde <=> NADH + H+ + PACT  (cytosol)
   Genes: GW101-3H11_contig_1_3660

6. 2-oxopent-4-enoate hydratase (rxn01893_c0), EC 4.2.1.80
   H2O + Oxopent-4-enoate => 4-Hydroxy-2-oxovalerate  (cytosol)
   Genes: GW101-3H11_contig_1_4467 or GW101-3H11_contig_1_2303

7. L-Phenylalanine:2-oxoglutarate aminotransferase (rxn00493_c0), EC 2.6.1.1, 2.6.1.5, 2.6.1.57
   2-Oxoglutarate + L-Phenylalanine <=> L-Glutamate + Phenylpyruvate  (cytosol)
   Genes: GW101-3H11_contig_1_1074 or GW101-3H11_contig_1_2669 or GW101-3H11_contig_1_2669 or GW101-3H11_contig_1_3522 or GW101-3H11_contig_1_3209 or GW101-3H11_contig_1_1353 or GW101-3H11_contig_1_3765 or GW101-3H11_contig_1_4063 or GW101-3H11_contig_1_2397 or GW101-3H11_contig_1_28 or GW101-3H11_contig_1_2669

8. Phenylpyruvate:oxygen oxidoreductase (hydroxylating,decarboxylating) (rxn00999_c0), EC 1.13.11.27
   O2 + Phenylpyruvate => CO2 + 2-Hydroxyphenylacetate  (cytosol)
   Genes: GW101-3H11_contig_1_766 or GW101-3H11_contig_1_4778 or GW101-3H11_contig_1_4779